Cardiolipin Biosynthesis CL(a-13:0/a-13:0/i-24:0/i-16:0)[rac] (SMP0408180)

Organism: Mus musculus
Category: Metabolite Pathway / Metabolic

Summary:
Cardiolipin (CL) is an important component of the inner mitochondrial membrane where it constitutes about 20% of the total lipid composition. It is essential for the optimal function of numerous enzymes that are involved in mitochondrial energy metabolism (Wikipedia). Cardiolipin biosynthesis occurs mainly in the mitochondria, but there also exists an alternative synthesis route for CDP-diacylglycerol that takes place in the endoplasmic reticulum. This second route may supplement this pathway. All membrane-localized enzymes are coloured dark green in the image. First, dihydroxyacetone phosphate (or glycerone phosphate) from glycolysis is used by the cytosolic enzyme glycerol-3-phosphate dehydrogenase [NAD(+)] to synthesize sn-glycerol 3-phosphate. Second, the mitochondrial outer membrane enzyme glycerol-3-phosphate acyltransferase esterifies an acyl-group to the sn-1 position of sn-glycerol 3-phosphate to form 1-acyl-sn-glycerol 3-phosphate (lysophosphatidic acid or LPA). Third, the enzyme 1-acyl-sn-glycerol-3-phosphate acyltransferase converts LPA into phosphatidic acid (PA or 1,2-diacyl-sn-glycerol 3-phosphate) by esterifying an acyl-group to the sn-2 position of the glycerol backbone. PA is then transferred to the inner mitochondrial membrane to continue cardiolipin synthesis. Fourth, magnesium-dependent phosphatidate cytidylyltransferase catalyzes the conversion of PA into CDP-diacylglycerol. Fifth, CDP-diacylglycerol--glycerol-3-phosphate 3-phosphatidyltransferase synthesizes phosphatidylglycerophosphate (PGP). Sixth, phosphatidylglycerophosphatase and protein-tyrosine phosphatase dephosphorylates PGP to form phosphatidylglycerol (PG). Last, cardiolipin synthase catalyzes the synthesis of cardiolipin by transferring a phosphatidyl group from a second CDP-diacylglycerol to PG. It requires a divalent metal cation cofactor.

Proteins:
Glycerol-3-phosphate dehydrogenase [NAD(+)], cytoplasmic (Gpd1, P13707); Glycerol-3-phosphate dehydrogenase [NAD(+)], cytoplasmic (Gpd1, Q5DTS5); 1-Acyl-sn-glycerol-3-phosphate acyltransferase epsilon (Agpat5, Q9D1E8); 1-acyl-sn-glycerol-3-phosphate acyltransferase epsilon (Agpat5, Q8CGN6); Phosphatidate cytidylyltransferase 2 (Cds2, Q99L43); Phosphatidate cytidylyltransferase 2 (Cds2, Q6NSU1); CDP-diacylglycerol--glycerol-3-phosphate 3-phosphatidyltransferase, mitochondrial (Pgs1, Q8BHF7); CDP-diacylglycerol--glycerol-3-phosphate 3-phosphatidyltransferase, mitochondrial (Pgs1, Q8R4R7); Phosphatidylglycerophosphatase and protein-tyrosine phosphatase 1 (Ptpmt1, Q66GT5); Phosphatidylglycerophosphatase and protein-tyrosine phosphatase 1 (Ptpmt1, Q9D622); Glycerol-3-phosphate acyltransferase; Cardiolipin synthase

Genes in the diagram:
Gpam, Crls1

Metabolites:
Anteisotridecanoyl-CoA; CDP-DG(a-13:0/a-13:0); CDP-DG(i-24:0/i-16:0); Coenzyme A; Cytidine monophosphate; Cytidine triphosphate; Dihydroxyacetone phosphate; Glycerol 3-phosphate; Hydrogen Ion; LysoPA(a-13:0/0:0); NAD; NADH; PA(a-13:0/a-13:0); PG(16:0/16:0); PGP(a-13:0/a-13:0); Phosphate; Pyrophosphate; Water

Reactions among these elements:
1. Dihydroxyacetone phosphate + NADH => Glycerol 3-phosphate + NAD; catalyst: Glycerol-3-phosphate dehydrogenase [NAD(+)], cytoplasmic (Gpd1)
2. Anteisotridecanoyl-CoA + Glycerol 3-phosphate => Coenzyme A + LysoPA(a-13:0/0:0); catalyst: Glycerol-3-phosphate acyltransferase
3. LysoPA(a-13:0/0:0) + Anteisotridecanoyl-CoA => PA(a-13:0/a-13:0) + Coenzyme A; catalyst: 1-Acyl-sn-glycerol-3-phosphate acyltransferase epsilon
4. Cytidine triphosphate + PA(a-13:0/a-13:0) => Pyrophosphate + CDP-DG(a-13:0/a-13:0); catalyst: Phosphatidate cytidylyltransferase 2
5. CDP-DG(a-13:0/a-13:0) + Glycerol 3-phosphate => PGP(a-13:0/a-13:0) + Cytidine monophosphate; catalyst: CDP-diacylglycerol--glycerol-3-phosphate 3-phosphatidyltransferase, mitochondrial

References:
PMID 3027100, PMID 3755721, PMID 3015943, PMID 1721057, PMID 16682971, PMID 16141072